AGORA2 Enterococcus faecalis DAPTO 516: Peptide metabolism
Organism: Enterococcus faecalis DAPTO 516
18 reactions and 2 genes.

1. Hydrolysis of L-alanyl-L-aspartate, EC 3.4.11.23
   L-alanyl-L-aspartate + H2O <=> L-alanine + L-aspartate  (cytosol)
   Genes: HMPREF9493_RS03675 or HMPREF9493_RS15605

2. Hydrolysis of L-alanyl-L-glutamine, EC 3.4.11.23
   L-alanyl-L-glutamine + H2O <=> L-alanine + L-glutamine  (cytosol)
   Genes: HMPREF9493_RS03675 or HMPREF9493_RS15605

3. Hydrolysis of L-alanyl-L-glutamate, EC 3.4.11.23
   L-alanyl-L-glutamate + H2O <=> L-alanine + L-glutamate  (cytosol)
   Genes: HMPREF9493_RS03675 or HMPREF9493_RS15605

4. Hydrolysis of L-alanylglycine, EC 3.4.11.23
   L-alanylglycine + H2O <=> L-alanine + Glycine  (cytosol)
   Genes: HMPREF9493_RS03675 or HMPREF9493_RS15605

5. Hydrolysis of L-alanyl-L-histidine, EC 3.4.11.23
   L-alanyl-L-histidine + H2O <=> L-alanine + L-histidine  (cytosol)
   Genes: HMPREF9493_RS03675 or HMPREF9493_RS15605

6. Hydrolysis of L-alanyl-L-leucine, EC 3.4.11.23
   L-alanyl-L-leucine + H2O <=> L-alanine + L-leucine  (cytosol)
   Genes: HMPREF9493_RS03675 or HMPREF9493_RS15605

7. Hydrolysis of L-alanyl-L-threonine, EC 3.4.11.23
   L-alanyl-L-threonine + H2O <=> L-alanine + L-threonine  (cytosol)
   Genes: HMPREF9493_RS03675 or HMPREF9493_RS15605

8. Hydrolysis of L-methionyl-L-alanine, EC 3.4.11.23
   H2O + L-methionyl-L-alanine <=> L-alanine + L-methionine  (cytosol)
   Genes: HMPREF9493_RS03675 or HMPREF9493_RS15605

9. Hydrolysis of Glycyl-L-methionine, EC 3.4.11.23
   Glycyl-L-methionine + H2O <=> Glycine + L-methionine  (cytosol)
   Genes: HMPREF9493_RS03675 or HMPREF9493_RS15605

10. Hydrolysis of Glycyl-L-asparagine, EC 3.4.11.23
   Glycyl-L-asparagine + H2O <=> L-asparagine + Glycine  (cytosol)
   Genes: HMPREF9493_RS03675 or HMPREF9493_RS15605

11. Hydrolysis of Glycyl-L-aspartate, EC 3.4.11.23
   Glycyl-L-aspartate + H2O <=> L-aspartate + Glycine  (cytosol)
   Genes: HMPREF9493_RS03675 or HMPREF9493_RS15605

12. Hydrolysis of Glycyl-L-glutamine, EC 3.4.11.23
   Glycyl-L-glutamine + H2O <=> L-glutamine + Glycine  (cytosol)
   Genes: HMPREF9493_RS03675 or HMPREF9493_RS15605

13. Hydrolysis of Glycyl-L-glutamate, EC 3.4.11.23
   Glycyl-L-glutamate + H2O <=> L-glutamate + Glycine  (cytosol)
   Genes: HMPREF9493_RS03675 or HMPREF9493_RS15605

14. Hydrolysis of Glycylleucine, EC 3.4.11.2
   Glycylleucine + H2O <=> Glycine + L-leucine  (cytosol)
   Genes: HMPREF9493_RS03675 or HMPREF9493_RS15605

15. Hydrolysis of Glycylphenylalanine, EC 3.4.11.2
   Glycylphenylalanine + H2O <=> Glycine + L-phenylalanine  (cytosol)
   Genes: HMPREF9493_RS03675 or HMPREF9493_RS15605

16. Hydrolysis of Prolylglycine, EC 3.4.13.18
   Glycylproline + H2O <=> Glycine + L-proline  (cytosol)
   Genes: HMPREF9493_RS03675 or HMPREF9493_RS15605

17. Hydrolysis of Glycyl-L-tyrosine, EC 3.4.11.23
   Glycyl-L-tyrosine + H2O <=> Glycine + L-tyrosine  (cytosol)
   Genes: HMPREF9493_RS03675 or HMPREF9493_RS15605

18. Gly-Cys aminopeptidase
   Gly-Cys + H2O => L-cysteine + Glycine  (cytosol)
   Genes: HMPREF9493_RS03675 or HMPREF9493_RS15605